L-threonine degradation I in an organism or community that the file does not name
Subsystem of output_orthofinder_from_IAI1 (PaulineGHG/aucomana), a genome-scale metabolic model of an organism or community that the file does not name. It holds 3 reactions and 7 genes.

- 2-oxobutanoate + coenzyme A -> propanoyl-CoA + formate in the cytosol. pyruvate formate-lyase 4/2-ketobutyrate formate-lyase, encoded by LF82_2234.
- propanoate + ATP <-> propanoyl phosphate + ADP in the cytosol. propionate kinase/acetate kinase C, anaerobic, encoded by (LF82_0017) or (LF82_2233) or (LF82_1785).
- L-threonine -> (2Z)-2-aminobut-2-enoate + H2O + H+ in the cytosol. catabolic threonine dehydratase, PLP-dependent, encoded by (LF82_1101) or (LF82_2231) or (LF82_2236).

Genes: LF82_2234, LF82_0017, LF82_2233, LF82_1785, LF82_1101, LF82_2231, LF82_2236